A KEGG organism pathway
Organism: Chaetura pelagica (chimney swift) (Eukaryotes > Animals > Birds > other Neoaves)
Derived from the reference map by orthology, which does not show that the pathway is active here.

Reaction sequence 1
Step 1: ADP => dADP. dADP + Thioredoxin disulfide + H2O <=> Thioredoxin + ADP (R02017, EC 1.17.4.1). Catalysed by ribonucleoside-diphosphate reductase subunit M1: RRM1 (104398224); ribonucleoside-diphosphate reductase subunit M2: RRM2 (104390064), RRM2B (104396603).
Step 2: dADP <=> dATP. ATP + dADP <=> ADP + dATP (R01137, EC 2.7.4.6). Catalysed by nucleoside-diphosphate kinase: NME7 (104389306), 104393202, 104393203; adenylate/nucleoside-diphosphate kinase: AK9 (104394719).
Step 3: New starting compound: GDP => dGDP. dGDP + Thioredoxin disulfide + H2O <=> GDP + Thioredoxin (R02019, EC 1.17.4.1). Catalysed by ribonucleoside-diphosphate reductase subunit M1: RRM1; ribonucleoside-diphosphate reductase subunit M2: RRM2, RRM2B.
Step 4: dGDP <=> dGTP. ATP + dGDP <=> ADP + dGTP (R01857, EC 2.7.4.6). Catalysed by nucleoside-diphosphate kinase: NME7, 104393202, 104393203; adenylate/nucleoside-diphosphate kinase: AK9.
Step 5: New starting compound: CDP => dCDP. dCDP + Thioredoxin disulfide + H2O <=> Thioredoxin + CDP (R02024, EC 1.17.4.1). Catalysed by ribonucleoside-diphosphate reductase subunit M1: RRM1; ribonucleoside-diphosphate reductase subunit M2: RRM2, RRM2B.
Step 6: dCDP <=> dCTP. ATP + dCDP <=> ADP + dCTP (R02326, EC 2.7.4.6). Catalysed by nucleoside-diphosphate kinase: NME7, 104393202, 104393203; adenylate/nucleoside-diphosphate kinase: AK9.
Step 7: New starting compound: UDP <=> dUDP. dUDP + Thioredoxin disulfide + H2O <=> Thioredoxin + UDP (R02018, EC 1.17.4.1). Catalysed by ribonucleoside-diphosphate reductase subunit M1: RRM1; ribonucleoside-diphosphate reductase subunit M2: RRM2, RRM2B.
Step 8: dUDP <=> dUTP. ATP + dUDP <=> ADP + dUTP (R02331, EC 2.7.4.6). Catalysed by nucleoside-diphosphate kinase: NME7, 104393202, 104393203; adenylate/nucleoside-diphosphate kinase: AK9.

Reaction sequence 2
Step 1: AMP => IMP. AMP + H2O <=> IMP + Ammonia (R00181, EC 3.5.4.6). Catalysed by AMP deaminase: AMPD3 (104385751), AMPD1 (104392539), AMPD2 (104393368).
Step 2: IMP => Inosine. IMP + H2O <=> Inosine + Orthophosphate (R01126, EC 3.1.3.5). Catalysed by 5'-nucleotidase: NT5C2 (104390885), NT5C1A (104391357), 104391975, 104392954, NT5C (104393255), NT5M (104394055), 104394313; 5'-nucleotidase: NT5E (104391290).
Step 3: From the substrate of step 1: AMP => Adenosine. AMP + H2O <=> Adenosine + Orthophosphate (R00183, EC 3.1.3.5). Catalysed by 5'-nucleotidase: NT5C2, NT5C1A, 104391975, 104392954, NT5C, NT5M, 104394313; 5'-nucleotidase: NT5E.
Step 4: Adenosine => Inosine. Adenosine + H2O <=> Inosine + Ammonia (R01560, EC 3.5.4.4). Catalysed by adenosine deaminase: ADA (104389741); purine-nucleoside/S-methyl-5'-thioadenosine phosphorylase / adenosine deaminase: LACC1 (104391531); adenosine deaminase CECR1: ADA2 (104393428).
Step 5: Inosine <=> Hypoxanthine. Inosine + Orthophosphate <=> Hypoxanthine + alpha-D-Ribose 1-phosphate (R01863, EC 2.4.2.1). Catalysed by purine-nucleoside phosphorylase: PNP (104389052); purine-nucleoside/S-methyl-5'-thioadenosine phosphorylase / adenosine deaminase: LACC1.
Step 6: Hypoxanthine => Xanthine. Hypoxanthine + NAD+ + H2O <=> Xanthine + NADH + H+ (R01768, EC 1.17.1.4). Catalysed by xanthine dehydrogenase/oxidase: XDH (104386215). Alternatively: Hypoxanthine + Oxygen + H2O <=> Xanthine + Hydrogen peroxide (R01769, EC 1.17.3.2). Catalysed by xanthine dehydrogenase/oxidase: XDH.
Step 7: Xanthine => Urate. Xanthine + NAD+ + H2O <=> Urate + NADH + H+ (R02103, EC 1.17.1.4). Catalysed by xanthine dehydrogenase/oxidase: XDH. Alternatively: Xanthine + H2O + Oxygen <=> Urate + Hydrogen peroxide (R02107, EC 1.17.3.2). Catalysed by xanthine dehydrogenase/oxidase: XDH.

Reaction sequence 3
Step 1: UDP <=> dUDP. Reaction R02018 (RRM1, RRM2, RRM2B), as in step 7 of reaction sequence 1.
Step 2: dUDP <=> dUTP. Reaction R02331 (NME7, 104393202, 104393203, AK9), as in step 8 of reaction sequence 1.
Step 3: dUTP => dUMP. dUTP + H2O <=> dUMP + Diphosphate (R02100, EC 3.6.1.23). Catalysed by dUTP diphosphatase: DUT (104385928).
Step 4: dUMP => dTMP. dUMP + 5,10-Methylenetetrahydrofolate <=> Dihydrofolate + dTMP (R02101, EC 2.1.1.45). Catalysed by thymidylate synthase: TYMS (104397010).
Step 5: dTMP => dTDP. ATP + dTMP <=> ADP + dTDP (R02094, EC 2.7.4.9). Catalysed by dTMP kinase: DTYMK (104387949).
Step 6: dTDP <=> dTTP. ATP + dTDP <=> ADP + dTTP (R02093, EC 2.7.4.6). Catalysed by nucleoside-diphosphate kinase: NME7, 104393202, 104393203; adenylate/nucleoside-diphosphate kinase: AK9.

Reaction sequence 4
Step 1: IMP => N6-(1,2-Dicarboxyethyl)-AMP. GTP + IMP + L-Aspartate <=> GDP + Orthophosphate + N6-(1,2-Dicarboxyethyl)-AMP (R01135, EC 6.3.4.4). Catalysed by adenylosuccinate synthase: ADSS2 (104394934).
Step 2: N6-(1,2-Dicarboxyethyl)-AMP => AMP. N6-(1,2-Dicarboxyethyl)-AMP <=> Fumarate + AMP (R01083, EC 4.3.2.2). Catalysed by adenylosuccinate lyase: ADSL (104387593).
Step 3: AMP <=> ADP. ATP + AMP <=> 2 ADP (R00127, EC 2.7.4.3). Catalysed by adenylate kinase: AK7 (104389083), AK8 (104389917), AK1 (104391295), AK2 (104391308), AK5 (104396828), AK4 (104397957); adenylate kinase: AK6 (104398321); adenylate/nucleoside-diphosphate kinase: AK9. Alternatively: Nucleoside triphosphate + AMP <=> NDP + ADP (R00333, EC 2.7.4.10). Catalysed by nucleoside-triphosphate--adenylate kinase: AK3 (104390348).
Step 4: ADP <=> ATP. ATP + NDP <=> ADP + Nucleoside triphosphate (R00331, EC 2.7.4.6). Catalysed by nucleoside-diphosphate kinase: NME7, 104393202, 104393203; adenylate/nucleoside-diphosphate kinase: AK9.

Reaction sequence 5
Step 1: IMP => Xanthosine 5'-phosphate. IMP + NAD+ + H2O <=> Xanthosine 5'-phosphate + NADH + H+ (R01130, EC 1.1.1.205). Catalysed by IMP dehydrogenase: IMPDH2 (104388197).
Step 2: Xanthosine 5'-phosphate => GMP. ATP + Xanthosine 5'-phosphate + Ammonia <=> AMP + Diphosphate + GMP (R01230, EC 6.3.5.2). Catalysed by GMP synthase (glutamine-hydrolysing): GMPS (104387051). Alternatively: ATP + Xanthosine 5'-phosphate + L-Glutamine + H2O <=> AMP + Diphosphate + GMP + L-Glutamate (R01231, EC 6.3.5.2). Catalysed by GMP synthase (glutamine-hydrolysing): GMPS.
Step 3: GMP <=> GDP. ATP + GMP <=> ADP + GDP (R00332, EC 2.7.4.8). Catalysed by guanylate kinase: GUK1 (104385973).
Step 4: GDP <=> GTP. ATP + GDP <=> ADP + GTP (R00330, EC 2.7.4.6). Catalysed by nucleoside-diphosphate kinase: NME7, 104393202, 104393203; adenylate/nucleoside-diphosphate kinase: AK9.

Reaction sequence 6
Step 1: UMP <=> UDP. ATP + UMP <=> ADP + UDP (R00158, EC 2.7.4.14). Catalysed by UMP-CMP kinase: CMPK1 (104394436); UMP-CMP kinase 2, mitochondrial: CMPK2 (104390145).
Step 2: UDP <=> UTP. ATP + UDP <=> ADP + UTP (R00156, EC 2.7.4.6). Catalysed by nucleoside-diphosphate kinase: NME7, 104393202, 104393203; adenylate/nucleoside-diphosphate kinase: AK9.
Step 3: UTP => CTP. ATP + UTP + Ammonia <=> ADP + Orthophosphate + CTP (R00571, EC 6.3.4.2). Catalysed by CTP synthase: CTPS2 (104385378), CTPS1 (104395031). Alternatively: ATP + UTP + L-Glutamine + H2O <=> ADP + Orthophosphate + CTP + L-Glutamate (R00573, EC 6.3.4.2). Catalysed by CTP synthase: CTPS2, CTPS1.
Step 4: CTP <=> CDP. ATP + CDP <=> ADP + CTP (R00570, EC 2.7.4.6). Catalysed by nucleoside-diphosphate kinase: NME7, 104393202, 104393203; adenylate/nucleoside-diphosphate kinase: AK9.

Reaction sequence 7
Step 1: GMP => Guanosine. GMP + H2O <=> Guanosine + Orthophosphate (R01227, EC 3.1.3.5). Catalysed by 5'-nucleotidase: NT5C2, NT5C1A, 104391975, 104392954, NT5C, NT5M, 104394313; 5'-nucleotidase: NT5E.
Step 2: Guanosine <=> Guanine. Guanosine + Orthophosphate <=> Guanine + alpha-D-Ribose 1-phosphate (R02147, EC 2.4.2.1). Catalysed by purine-nucleoside phosphorylase: PNP; purine-nucleoside/S-methyl-5'-thioadenosine phosphorylase / adenosine deaminase: LACC1.
Step 3: Guanine => Xanthine. Guanine + H2O <=> Xanthine + Ammonia (R01676, EC 3.5.4.3). Catalysed by guanine deaminase: GDA (104386347).
Step 4: Xanthine => Urate. Reaction R02103 (XDH), as in step 7 of reaction sequence 2. Alternatively: Reaction R02107 (XDH), as in step 7 of reaction sequence 2.

Further reactions
* ADP => AMP. ADP + H2O <=> AMP + Orthophosphate (R00122, EC 3.6.1.5). Catalysed by apyrase: 104385236, ENTPD8 (104385822), 104385823, ENTPD1 (104390848), ENTPD3 (104397607).
* Adenine <=> AMP. AMP + Diphosphate <=> Adenine + 5-Phospho-alpha-D-ribose 1-diphosphate (R00190, EC 2.4.2.7). Catalysed by adenine phosphoribosyltransferase: APRT (104398344).
* Hypoxanthine => IMP. IMP + Diphosphate <=> Hypoxanthine + 5-Phospho-alpha-D-ribose 1-diphosphate (R01132, EC 2.4.2.8). Catalysed by hypoxanthine phosphoribosyltransferase: HPRT1 (104390538), 104396349.
* GDP => GMP. GDP + H2O <=> GMP + Orthophosphate (R00328, EC 3.6.1.5, 3.6.1.6). Catalysed by apyrase: 104385236, ENTPD8, 104385823, ENTPD1, ENTPD3; ectonucleoside triphosphate diphosphohydrolase 5/6: ENTPD5 (104385424), ENTPD6 (104388669); soluble calcium-activated nucleotidase 1: CANT1 (104398512); ectonucleoside triphosphate diphosphohydrolase 4: ENTPD4 (104397212).
* GMP => IMP. IMP + Ammonia + NADP+ <=> GMP + NADPH + H+ (R01134, EC 1.7.1.7). Catalysed by GMP reductase: GMPR (104391667).
* Deoxyguanosine => dGMP. ATP + Deoxyguanosine <=> ADP + dGMP (R01967, EC 2.7.1.113). Catalysed by deoxycitidine/deoxyadenosine/deoxyguanosine kinase: 104386908, DCK (104398418); deoxyguanosine kinase: DGUOK (104394356).
* dGMP => Deoxyguanosine. dGMP + H2O <=> Deoxyguanosine + Orthophosphate (R01968, EC 3.1.3.5, 3.1.3.89). Catalysed by 5'-nucleotidase: NT5C2, NT5C1A, 104391975, 104392954, NT5C, NT5M, 104394313; 5'-deoxynucleotidase: HDDC2 (104390112); 5'-nucleotidase: NT5E.
* Deoxyguanosine <=> Guanine. Deoxyguanosine + Orthophosphate <=> Guanine + 2-Deoxy-D-ribose 1-phosphate (R01969, EC 2.4.2.1). Catalysed by purine-nucleoside phosphorylase: PNP.
* Guanine => GMP. GMP + Diphosphate <=> Guanine + 5-Phospho-alpha-D-ribose 1-diphosphate (R01229, EC 2.4.2.8). Catalysed by hypoxanthine phosphoribosyltransferase: HPRT1, 104396349.
* dGMP <=> dGDP. ATP + dGMP <=> ADP + dGDP (R02090, EC 2.7.4.8). Catalysed by guanylate kinase: GUK1.
* CDP => CMP. CDP + H2O <=> CMP + Orthophosphate (R00514, EC 3.6.1.5). Catalysed by apyrase: 104385236, ENTPD8, 104385823, ENTPD1, ENTPD3.
* UMP => Uridine. UMP + H2O <=> Uridine + Orthophosphate (R00963, EC 3.1.3.5). Catalysed by 5'-nucleotidase: NT5C2, NT5C1A, 104391975, 104392954, NT5C, NT5M, 104394313; 5'-nucleotidase: NT5E.
* Uridine => UMP. ATP + Uridine <=> ADP + UMP (R00964, EC 2.7.1.48). Catalysed by uridine kinase: UCKL1 (104389582), UCK1 (104389923), 104392378, UCK2 (104392908).
* Uridine => UMP. GTP + Uridine <=> GDP + UMP (R00968, EC 2.7.1.48). Catalysed by uridine kinase: UCKL1, UCK1, 104392378, UCK2.
* Uridine <=> Uracil. Uridine + Orthophosphate <=> Uracil + alpha-D-Ribose 1-phosphate (R01876, EC 2.4.2.3). Catalysed by uridine phosphorylase: UPP2 (104391748), UPP1 (104398263).
* CMP => Cytidine. CMP + H2O <=> Cytidine + Orthophosphate (R00511, EC 3.1.3.5, 3.1.3.91). Catalysed by 5'-nucleotidase: NT5C2, NT5C1A, 104391975, 104392954, NT5C, NT5M, 104394313; 5'-nucleotidase: NT5E; 7-methylguanosine nucleotidase: NT5C3B (104385711), NT5C3A (104389139).
* Cytidine => CMP. ATP + Cytidine <=> ADP + CMP (R00513, EC 2.7.1.48). Catalysed by uridine kinase: UCKL1, UCK1, 104392378, UCK2.
* CMP <=> CDP. ATP + CMP <=> ADP + CDP (R00512, EC 2.7.4.14). Catalysed by UMP-CMP kinase: CMPK1; UMP-CMP kinase 2, mitochondrial: CMPK2.
* Cytidine => CMP. GTP + Cytidine <=> GDP + CMP (R00517, EC 2.7.1.48). Catalysed by uridine kinase: UCKL1, UCK1, 104392378, UCK2.
* Cytidine => Uridine. Cytidine + H2O <=> Uridine + Ammonia (R01878, EC 3.5.4.5). Catalysed by cytidine deaminase: CDA (104395512).
* dCMP => dUMP. dCMP + H2O <=> dUMP + Ammonia (R01663, EC 3.5.4.12). Catalysed by dCMP deaminase: DCTD (104387289).
* dUMP => dUDP. ATP + dUMP <=> ADP + dUDP (R02098, EC 2.7.4.9). Catalysed by dTMP kinase: DTYMK.
* dUMP => Deoxyuridine. dUMP + H2O <=> Deoxyuridine + Orthophosphate (R02102, EC 3.1.3.5, 3.1.3.89). Catalysed by 5'-nucleotidase: NT5C2, NT5C1A, 104391975, 104392954, NT5C, NT5M, 104394313; 5'-deoxynucleotidase: HDDC2; 5'-nucleotidase: NT5E.
* Deoxyuridine => dUMP. ATP + Deoxyuridine <=> ADP + dUMP (R02099, EC 2.7.1.21). Catalysed by thymidine kinase: TK2 (104396343), 104398515, 104398556.
* dCMP => Deoxycytidine. dCMP + H2O <=> Deoxycytidine + Orthophosphate (R01664, EC 3.1.3.5, 3.1.3.89). Catalysed by 5'-nucleotidase: NT5C2, NT5C1A, 104391975, 104392954, NT5C, NT5M, 104394313; 5'-deoxynucleotidase: HDDC2; 5'-nucleotidase: NT5E.
* Deoxycytidine => dCMP. ATP + Deoxycytidine <=> ADP + dCMP (R01666, EC 2.7.1.74). Catalysed by deoxycitidine/deoxyadenosine/deoxyguanosine kinase: 104386908, DCK.
* dCMP <=> dCDP. ATP + dCMP <=> ADP + dCDP (R01665, EC 2.7.4.14). Catalysed by UMP-CMP kinase: CMPK1; UMP-CMP kinase 2, mitochondrial: CMPK2.
* Deoxycytidine => Deoxyuridine. Deoxycytidine + H2O <=> Deoxyuridine + Ammonia (R02485, EC 3.5.4.5). Catalysed by cytidine deaminase: CDA.
* dTMP => Thymidine. dTMP + H2O <=> Thymidine + Orthophosphate (R01569, EC 3.1.3.5, 3.1.3.89). Catalysed by 5'-nucleotidase: NT5C2, NT5C1A, 104391975, 104392954, NT5C, NT5M, 104394313; 5'-deoxynucleotidase: HDDC2; 5'-nucleotidase: NT5E.
* Thymidine => dTMP. ATP + Thymidine <=> ADP + dTMP (R01567, EC 2.7.1.21). Catalysed by thymidine kinase: TK2, 104398515, 104398556.
* dTDP => dTMP. dTDP + H2O <=> dTMP + Orthophosphate (R02092, EC 3.6.1.5). Catalysed by apyrase: 104385236, ENTPD8, 104385823, ENTPD1, ENTPD3.
* dTTP => dTDP. dTTP + H2O <=> dTDP + Orthophosphate (R02095, EC 3.6.1.5). Catalysed by apyrase: 104385236, ENTPD8, 104385823, ENTPD1, ENTPD3.
* dTTP => dTMP. dTTP + H2O <=> dTMP + Diphosphate (R11323, EC 3.6.1.9, 3.6.1.-). Catalysed by ectonucleotide pyrophosphatase/phosphodiesterase family member 1/3: ENPP3 (104390122), ENPP1 (104390123); putative bifunctional nucleoside triphosphate pyrophosphatase / methyltransferase: ASMTL (104391842).
* Adenosine <=> AMP. ATP + Adenosine <=> ADP + AMP (R00185, EC 2.7.1.20). Catalysed by adenosine kinase: ADK (104391457).
* Adenosine <=> Adenine. Adenosine + Orthophosphate <=> Adenine + alpha-D-Ribose 1-phosphate (R01561, EC 2.4.2.1). Catalysed by purine-nucleoside phosphorylase: PNP; purine-nucleoside/S-methyl-5'-thioadenosine phosphorylase / adenosine deaminase: LACC1.
* Xanthine => Xanthosine 5'-phosphate. Xanthosine 5'-phosphate + Diphosphate <=> Xanthine + 5-Phospho-alpha-D-ribose 1-diphosphate (R02142, EC 2.4.2.8). Catalysed by hypoxanthine phosphoribosyltransferase: HPRT1, 104396349.
* Xanthosine 5'-phosphate => Xanthosine. Xanthosine 5'-phosphate + H2O <=> Xanthosine + Orthophosphate (R02719, EC 3.1.3.5). Catalysed by 5'-nucleotidase: NT5C2, NT5C1A, 104391975, 104392954, NT5C, NT5M, 104394313; 5'-nucleotidase: NT5E.
* Xanthosine <=> Xanthine. Xanthosine + Orthophosphate <=> Xanthine + alpha-D-Ribose 1-phosphate (R02297, EC 2.4.2.1). Catalysed by purine-nucleoside phosphorylase: PNP.
* ATP => ADP. ATP + H2O <=> ADP + Orthophosphate (R00086, EC 3.6.1.15, 3.6.1.5, 3.6.1.-). Catalysed by adenosinetriphosphatase: ENTPD2 (104397860); apyrase: 104385236, ENTPD8, 104385823, ENTPD1, ENTPD3; nucleoside-triphosphatase: NTPCR (104394905).
* ATP => AMP. ATP + H2O <=> AMP + Diphosphate (R00087, EC 3.6.1.9). Catalysed by ectonucleotide pyrophosphatase/phosphodiesterase family member 1/3: ENPP3, ENPP1.
* GTP => GDP. GTP + H2O <=> GDP + Orthophosphate (R00335, EC 3.6.1.5). Catalysed by apyrase: 104385236, ENTPD8, 104385823, ENTPD1, ENTPD3.
* GTP => GMP. GTP + H2O <=> GMP + Diphosphate (R00426, EC 3.6.1.9). Catalysed by ectonucleotide pyrophosphatase/phosphodiesterase family member 1/3: ENPP3, ENPP1.
* UTP => UDP. UTP + H2O <=> UDP + Orthophosphate (R00159, EC 3.6.1.5). Catalysed by apyrase: 104385236, ENTPD8, 104385823, ENTPD1, ENTPD3.
* UTP => UMP. UTP + H2O <=> UMP + Diphosphate (R00662, EC 3.6.1.9, 3.6.1.-). Catalysed by ectonucleotide pyrophosphatase/phosphodiesterase family member 1/3: ENPP3, ENPP1; putative bifunctional nucleoside triphosphate pyrophosphatase / methyltransferase: ASMTL.
* CTP => CMP. CTP + H2O <=> CMP + Diphosphate (R00515, EC 3.6.1.9, 3.6.1.-). Catalysed by ectonucleotide pyrophosphatase/phosphodiesterase family member 1/3: ENPP3, ENPP1; putative bifunctional nucleoside triphosphate pyrophosphatase / methyltransferase: ASMTL.
* CTP => CDP. CTP + H2O <=> CDP + Orthophosphate (R00569, EC 3.6.1.5). Catalysed by apyrase: 104385236, ENTPD8, 104385823, ENTPD1, ENTPD3.
* XTP => Xanthosine 5'-phosphate. XTP + H2O <=> Xanthosine 5'-phosphate + Diphosphate (R02720, EC 3.6.1.66). Catalysed by XTP/dITP diphosphohydrolase: ITPA (104390712).
* dIDP <=> dITP. ATP + dIDP <=> ADP + dITP (R03530, EC 2.7.4.6). Catalysed by nucleoside-diphosphate kinase: NME7, 104393202, 104393203; adenylate/nucleoside-diphosphate kinase: AK9.
* dITP => 2'-Deoxyinosine 5'-phosphate. dITP + H2O <=> 2'-Deoxyinosine 5'-phosphate + Diphosphate (R03531, EC 3.6.1.66). Catalysed by XTP/dITP diphosphohydrolase: ITPA.
* 2'-Deoxyinosine 5'-phosphate => Deoxyinosine. 2'-Deoxyinosine 5'-phosphate + H2O <=> Deoxyinosine + Orthophosphate (R12958, EC 3.1.3.5, 3.1.3.89). Catalysed by 5'-nucleotidase: NT5C2, NT5C1A, 104391975, 104392954, NT5C, NT5M, 104394313; 5'-deoxynucleotidase: HDDC2; 5'-nucleotidase: NT5E.
* Deoxyinosine <=> Hypoxanthine. Deoxyinosine + Orthophosphate <=> Hypoxanthine + 2-Deoxy-D-ribose 1-phosphate (R02748, EC 2.4.2.1). Catalysed by purine-nucleoside phosphorylase: PNP.
* ITP => IDP. ITP + H2O <=> IDP + Orthophosphate (R00719, EC 3.6.1.5). Catalysed by apyrase: 104385236, ENTPD8, 104385823, ENTPD1, ENTPD3.
* IDP <=> ITP. ATP + IDP <=> ADP + ITP (R00722, EC 2.7.4.6). Catalysed by nucleoside-diphosphate kinase: NME7, 104393202, 104393203; adenylate/nucleoside-diphosphate kinase: AK9.
* IDP => IMP. IDP + H2O <=> IMP + Orthophosphate (R00961, EC 3.6.1.5, 3.6.1.6). Catalysed by apyrase: 104385236, ENTPD8, 104385823, ENTPD1, ENTPD3; ectonucleoside triphosphate diphosphohydrolase 5/6: ENTPD5, ENTPD6; soluble calcium-activated nucleotidase 1: CANT1; ectonucleoside triphosphate diphosphohydrolase 4: ENTPD4.
* dAMP <=> dADP. ATP + dAMP <=> ADP + dADP (R01547, EC 2.7.4.3). Catalysed by adenylate kinase: AK7, AK8, AK1, AK2, AK5, AK4; adenylate kinase: AK6; adenylate/nucleoside-diphosphate kinase: AK9.
* dAMP => Deoxyadenosine. dAMP + H2O <=> Deoxyadenosine + Orthophosphate (R02088, EC 3.1.3.5, 3.1.3.89). Catalysed by 5'-nucleotidase: NT5C2, NT5C1A, 104391975, 104392954, NT5C, NT5M, 104394313; 5'-deoxynucleotidase: HDDC2; 5'-nucleotidase: NT5E.
* Deoxyadenosine => dAMP. ATP + Deoxyadenosine <=> ADP + dAMP (R02089, EC 2.7.1.76). Catalysed by deoxycitidine/deoxyadenosine/deoxyguanosine kinase: 104386908, DCK.
* Deoxyadenosine => Deoxyinosine. Deoxyadenosine + H2O <=> Deoxyinosine + Ammonia (R02556, EC 3.5.4.4). Catalysed by adenosine deaminase: ADA; adenosine deaminase CECR1: ADA2.
* Deoxyadenosine <=> Adenine. Deoxyadenosine + Orthophosphate <=> Adenine + 2-Deoxy-D-ribose 1-phosphate (R02557, EC 2.4.2.1). Catalysed by purine-nucleoside phosphorylase: PNP.

Name of this pathway: Nucleotide metabolism - Chaetura pelagica (chimney swift)
KEGG pathway cpea01232
Class: Pathway map

Modules complete in this genome
* Adenine ribonucleotide biosynthesis, IMP => ADP,ATP (M00049)
* Guanine ribonucleotide biosynthesis, IMP => GDP,GTP (M00050)
* Pyrimidine ribonucleotide biosynthesis, UMP => UDP/UTP,CDP/CTP (M00052)
* Deoxyribonucleotide biosynthesis, ADP/GDP/CDP/UDP => dATP/dGTP/dCTP/dUTP (M00053)
* Pyrimidine deoxyribonucleotide biosynthesis, UDP => dTTP (M00938)
* Guanine ribonucleotide degradation, GMP => Urate (M00959)
* Adenine ribonucleotide degradation, AMP => Urate (M00958)
